A KEGG organism pathway
Organism: Actinomyces sp. HMT 175 (Prokaryotes > Bacteria > Actinomycetota > Actinomyces)
Projected from a reference pathway through KEGG orthologs, so not all of it need apply to this organism.
Only part of this genome's gene assignments is listed here.

## Reaction sequence 1 (genes listed for only part of it)
1) Tetrahydrofolate <=> 5,10-Methylenetetrahydrofolate. 5,10-Methylenetetrahydrofolate + Glycine + H2O <=> Tetrahydrofolate + L-Serine (R00945, EC 2.1.2.1). Catalysed by glycine hydroxymethyltransferase: JJJ14_03655.
2) 5,10-Methylenetetrahydrofolate <=> 5,10-Methenyltetrahydrofolate. Reaction R01220.
3) 5,10-Methenyltetrahydrofolate <=> 10-Formyltetrahydrofolate. Reaction R01655.
4) 10-Formyltetrahydrofolate <=> Tetrahydrofolate. Tetrahydrofolate + Formate + ATP <=> ADP + Orthophosphate + 10-Formyltetrahydrofolate (R00943, EC 6.3.4.3). Catalysed by formate--tetrahydrofolate ligase: JJJ14_04645.

## Further reactions
* 10-Formyltetrahydrofolate => Tetrahydrofolate. 10-Formyltetrahydrofolate + H2O <=> Formate + Tetrahydrofolate (R00944, EC 3.5.1.10). Catalysed by formyltetrahydrofolate deformylase: purU (JJJ14_03620).
* 10-Formyltetrahydrofolate <=> Tetrahydrofolate. 10-Formyltetrahydrofolate + 1-(5'-Phosphoribosyl)-5-amino-4-imidazolecarboxamide <=> Tetrahydrofolate + 1-(5'-Phosphoribosyl)-5-formamido-4-imidazolecarboxamide (R04560, EC 2.1.2.3). Catalysed by phosphoribosylaminoimidazolecarboxamide formyltransferase / IMP cyclohydrolase: purH (JJJ14_08990).
* L-Homocysteine => L-Methionine. S-Methyl-L-methionine + L-Homocysteine <=> 2 L-Methionine (R11063, EC 2.1.1.10). Catalysed by homocysteine S-methyltransferase: mmuM (JJJ14_04500).

## Other genes on the map
* gcvP (JJJ14_04690): glycine cleavage system P protein (glycine dehydrogenase) [K00281; EC 1.4.4.2]
* lpdA (JJJ14_07000): dihydrolipoyl dehydrogenase [K00382; EC 1.8.1.4]
* gcvH (JJJ14_04680): glycine cleavage system H protein [K02437]

The pathway described above: One carbon pool by folate - Actinomyces sp. HMT 175
KEGG pathway achn00670
Class: Metabolism > Metabolism of cofactors and vitamins
